C_symbiosum (DriesClose/Validation-PaRMMoSaHN): L-isoleucine degradation I
Organism: an organism or community that the file does not name
31 reactions and 15 genes.

- CoA + 3-Oxoadipyl-CoA => Acetyl-CoA + Succinyl-CoA in the cytosol. Succinyl-CoA:acetyl-CoA C-acyltransferase (EC 2.3.1.9, 2.3.1.16), encoded by NOEMGP_10645 or NOEMGP_14215 or NOEMGP_15040.
- Acetyl-CoA + Propionyl-CoA <=> CoA + 2-Methylacetoacetyl-CoA in the cytosol. acetyl-CoA:propanoyl-CoA 2-C-acetyltransferase (EC 2.3.1.9, 2.3.1.16), encoded by NOEMGP_10645 or NOEMGP_14215 or NOEMGP_15040.
- NAD + 2-methyl-3-hydroxy-butyryl-CoA <=> H+ + NADH + 2-Methylacetoacetyl-CoA in the cytosol. (2S,3S)-3-hydroxy-2-methylbutanoyl-CoA:NAD+ oxidoreductase (EC 1.1.1.178), no gene assigned.
- NAD + 3-Hydroxy-2-methyl-butyryl-CoA <=> 2 H+ + NADH + 2-Methylacetoacetyl-CoA in the cytosol. 3-hydroxy-2-methylbutyryl-CoA-dehydrogenase (EC 1.1.1.178), no gene assigned.
- Acetyl-CoA + Butyryl-CoA <=> CoA + 3-Oxohexanoyl-CoA in the cytosol. butanoyl-CoA:acetyl-CoA C-butanoyltransferase (EC 2.3.1.9, 2.3.1.16), encoded by NOEMGP_10645 or NOEMGP_14215 or NOEMGP_15040.
- Acetyl-CoA + Octanoyl-CoA <=> CoA + 3-Oxodecanoyl-CoA in the cytosol. Octanoyl-CoA:acetyl-CoA C-acyltransferase (EC 2.3.1.9, 2.3.1.16), encoded by NOEMGP_10645 or NOEMGP_14215 or NOEMGP_15040.
- Acetyl-CoA + Myristoyl-CoA <=> CoA + 3-Oxopalmitoyl-CoA in the cytosol. myristoyl-CoA:acetylCoA C-myristoyltransferase (EC 2.3.1.9, 2.3.1.16), encoded by NOEMGP_10645 or NOEMGP_14215 or NOEMGP_15040.
- Acetyl-CoA + Decanoyl-CoA <=> CoA + 3-Oxododecanoyl-CoA in the cytosol. Decanoyl-CoA:acetyl-CoA C-acyltransferase (EC 2.3.1.9, 2.3.1.16), encoded by NOEMGP_10645 or NOEMGP_14215 or NOEMGP_15040.
- Acetyl-CoA + Hexanoyl-CoA <=> CoA + 3-Oxooctanoyl-CoA in the cytosol. Hexanoyl-CoA:acetyl-CoA C-acyltransferase (EC 2.3.1.9, 2.3.1.16), encoded by NOEMGP_10645 or NOEMGP_14215 or NOEMGP_15040.
- CoA + Benzoyl acetyl-CoA <=> H+ + Acetyl-CoA + Benzoyl-CoA in the cytosol. rxn03796 (EC 2.3.1.9, 2.3.1.16), encoded by NOEMGP_10645 or NOEMGP_14215 or NOEMGP_15040.
- Acetyl-CoA + Acyl-CoA <=> CoA + 3-Oxoacyl-CoA in the cytosol. Acyl-CoA:acetyl-CoA C-acyltransferase (EC 2.3.1.9, 2.3.1.16), encoded by NOEMGP_10645 or NOEMGP_14215 or NOEMGP_15040.
- Acetyl-CoA + Lauroyl-CoA <=> CoA + 3-Oxotetradecanoyl-CoA in the cytosol. Lauroyl-CoA:acetyl-CoA C-acyltransferase (EC 2.3.1.9, 2.3.1.16), encoded by NOEMGP_10645 or NOEMGP_14215 or NOEMGP_15040.
- Acetyl-CoA + OPC6-CoA <=> CoA + 3-Oxo-OPC8-CoA in the cytosol. rxn07681 (EC 2.3.1.9, 2.3.1.16), encoded by NOEMGP_10645 or NOEMGP_14215 or NOEMGP_15040.
- Acetyl-CoA + OPC4-CoA <=> CoA + 3-Oxo-OPC6-CoA in the cytosol. rxn07685 (EC 2.3.1.9, 2.3.1.16), encoded by NOEMGP_10645 or NOEMGP_14215 or NOEMGP_15040.
- Acetyl-CoA + (+)-7-Isojasmonic acid CoA <=> CoA + 3-Oxo-OPC4-CoA in the cytosol. rxn07689 (EC 2.3.1.9, 2.3.1.16), encoded by NOEMGP_10645 or NOEMGP_14215 or NOEMGP_15040.
- Acetyl-CoA + (4Z,7Z,10Z,13Z,16Z,19Z)-Docosahexaenoyl-CoA <=> CoA + (6Z,9Z,12Z,15Z,18Z,21Z)-3-Oxotetracosahexa-6,9,12,15,18,21-enoyl-CoA in the cytosol. rxn07727 (EC 2.3.1.9, 2.3.1.16), encoded by NOEMGP_10645 or NOEMGP_14215 or NOEMGP_15040.
- Acetyl-CoA + (4Z,7Z,10Z,13Z,16Z)-Docosapentaenoyl-CoA <=> CoA + (6Z,9Z,12Z,15Z,18Z)-3-Oxotetracosapenta-6,9,12,15,18-enoyl-CoA in the cytosol. rxn07743 (EC 2.3.1.9, 2.3.1.16), encoded by NOEMGP_10645 or NOEMGP_14215 or NOEMGP_15040.
- CoA + 7-Methyl-3-oxo-6-octenoyl-CoA <=> Acetyl-CoA + 5-Methylhex-4-enoyl-CoA in the cytosol. 7-methyl-3-oxo-6-octenoyl-CoA:acetyl-CoA C-acyltransferase (EC 2.3.1.9, 2.3.1.16), encoded by NOEMGP_10645 or NOEMGP_14215 or NOEMGP_15040.
- CoA + 5-Methyl-3-oxo-4-hexenoyl-CoA <=> H+ + Acetyl-CoA + Dimethylacryloyl-CoA in the cytosol. 3-methylcrotonyl-CoA:acetyl-CoA C-acyltransferase (EC 2.3.1.9, 2.3.1.16), encoded by NOEMGP_10645 or NOEMGP_14215 or NOEMGP_15040.
- 2-Oxoglutarate + L-Leucine <=> L-Glutamate + 4MOP in the cytosol. L-Leucine:2-oxoglutarate aminotransferase (EC 2.6.1.42), encoded by NOEMGP_12645.
- 2-Oxoglutarate + L-Valine <=> L-Glutamate + 3-Methyl-2-oxobutanoate in the cytosol. L-Valine:2-oxoglutarate aminotransferase (EC 2.6.1.42), encoded by NOEMGP_12645.
- 2-Oxoglutarate + L-Isoleucine <=> L-Glutamate + 3MOP in the cytosol. L-Isoleucine:2-oxoglutarate aminotransferase (EC 2.6.1.42), encoded by NOEMGP_12645.
- NAD + CoA + 3MOP => CO2 + NADH + 2-Methylbutyryl-CoA in the cytosol. (S)-3-methyl-2-oxopentanoate:NAD+ 2-oxidoreductase (CoA-methylbutanoylating) (EC 1.2.1.25), encoded by NOEMGP_03850 or NOEMGP_05915.
- NAD + CoA + 3-Methyl-2-oxobutanoate => CO2 + NADH + Isobutyryl-CoA in the cytosol. 3-methyl-2-oxobutanoate:NAD+ oxidoreductase (CoA-mehtylpropanoylating) (EC 1.2.1.25), encoded by NOEMGP_03850 or NOEMGP_05915.
- NAD + CoA + 4MOP => CO2 + NADH + Isovaleryl-CoA in the cytosol. 4-methyl-2-oxopentanoate:NAD+ oxidoreductase (CoA-mehtylpropanoylating) (EC 1.2.1.25), encoded by NOEMGP_03850 or NOEMGP_05915.
- (S)-3-Hydroxybutyryl-CoA <=> H2O + Crotonyl-CoA in the cytosol. (S)-3-Hydroxybutanoyl-CoA hydro-lyase (EC 4.2.1.55), encoded by NOEMGP_10640 or NOEMGP_10675 or NOEMGP_14210 or NOEMGP_15035.
- (R)-3-Hydroxybutanoyl-CoA <=> H2O + Crotonyl-CoA in the cytosol. (3R)-3-Hydroxybutanoyl-CoA hydro-lyase (EC 4.2.1.55), encoded by NOEMGP_10640 or NOEMGP_10675 or NOEMGP_14210 or NOEMGP_15035.
- H2O + H+ + Crotonyl-CoA <=> 3-Hydroxybutanoyl-CoA in the cytosol. rxn03874 (EC 4.2.1.55), encoded by NOEMGP_10640 or NOEMGP_10675 or NOEMGP_14210 or NOEMGP_15035.
- H+ + NADH + Tiglyl-CoA => NAD + 2-Methylbutyryl-CoA in the cytosol. 2-methyl-branched-chain-acyl-CoA:NAD+ 2-oxidoreductase (EC 1.3.8.5, 1.3.1.52), encoded by NOEMGP_08315 or NOEMGP_09935 or NOEMGP_10630 or NOEMGP_10690 or NOEMGP_13935.
- CoA + 3alpha,7alpha-Dihydroxy-5beta-24-oxocholestanoyl-CoA => Propionyl-CoA + Chenodeoxyglycocholoyl-CoA in the cytosol. acetyl-CoA C-acyltransferase, putative / 3-ketoacyl-CoA thiolase, putative (EC 2.3.1.9, 2.3.1.16), encoded by NOEMGP_10645 or NOEMGP_14215 or NOEMGP_15040.
- CoA + 3-Oxostearoyl-CoA => H+ + Acetyl-CoA + Palmitoyl-CoA in the cytosol. 3-ketoacyl-CoA thiolase (EC 2.3.1.9, 2.3.1.16), encoded by NOEMGP_10645 or NOEMGP_14215 or NOEMGP_15040.

Genes: NOEMGP_10645, NOEMGP_14215, NOEMGP_15040, NOEMGP_12645, NOEMGP_03850, NOEMGP_05915, NOEMGP_10640, NOEMGP_10675, NOEMGP_14210, NOEMGP_15035, NOEMGP_08315, NOEMGP_09935, NOEMGP_10630, NOEMGP_10690, NOEMGP_13935